Clostridium bolteae ATCC BAA-613 (cgj-tang/MAMBO_MCMC_run): Glycine and Serine Metabolism
Organism: Enterocloster bolteae
5 reactions and 4 genes.
The model file names no subsystems; reactions are grouped by the subsystem or pathway that their identifiers have in BiGG, VMH, KEGG or MetaCyc, so a group may be only a fragment of its pathway.

reaction | equation | compartment | EC | gene rule | PMID
phosphoserine transaminase | 3-phosphonatooxypyruvate(3-) + L-glutamate(1-) -> 2-Oxoglutarate + O-Phospho-L-serine | cytosol | 2.6.1.52 | 411902.9.peg.2057 | -
phosphoserine phosphatase (L-serine) | H2O + O-Phospho-L-serine -> phosphate + L-serine | cytosol | 3.1.3.3 | - | -
glycine hydroxymethyltransferase, reversible | L-serine + 5,6,7,8-Tetrahydrofolate <-> Glycine + H2O + 5,10-Methylenetetrahydrofolate | cytosol | 2.1.2.1 | 411902.9.peg.4445 or 411902.9.peg.5792 | -
d_Serine deaminase | D-serine -> Ammonium + pyruvate | cytosol | 4.3.1.18 | 0000000.0.peg.3040 | -
L-threonine dehydrogenase | NAD+ + L-threonine -> L-2-amino-3-oxobutanoic acid + H+ + NADH | cytosol | 1.1.1.103 | - | -

Genes: 411902.9.peg.4445, 411902.9.peg.5792, 411902.9.peg.2057, 0000000.0.peg.3040